Glutathione metabolism in Shigella sonnei 4822 66
Subsystem of AGORA2 Shigella sonnei 4822 66, a genome-scale metabolic model of Shigella sonnei 4822 66, version 2.01. It holds 8 reactions and 11 genes.

reaction | equation | compartment | EC | gene rule | PMID
(5-Glutamyl)-peptide:amino-acid 5-glutamyltransferase | L-3-Cyanoalanine + L-glutamate + H+ <=> gamma-Glutamyl-beta-cyanoalanine + H2O | cytosol | 2.3.2.2 | BD96_RS04375 | -
(5-Glutamyl)-peptide:amino-acid 5-glutamyltransferase | L-3-Cyanoalanine + L-glutamate + 2 H+ => gamma-Glutamyl-3-aminopropiononitrile + CO2 + H2O | cytosol | 2.3.2.2 | BD96_RS04375 | -
Alanyl Aminopeptidase (Cys-Gly) | L-cysteinylglycine + H2O => L-cysteine + Glycine | cytosol | 3.4.11.1, 3.4.11.2, 3.4.11.23, 3.4.13.-, 3.4.13.18 | BD96_RS20125 or BD96_RS00740 or BD96_RS16315 or BD96_RS19650 or BD96_RS16895 or BD96_RS09545 or BD96_RS16895 | -
Gamma-Glutamylcysteine Synthetase | ATP + L-cysteine + L-glutamate => ADP + gamma-L-Glutamyl-L-cysteine + H+ + phosphate | cytosol | 6.3.2.2 | BD96_RS08475 | -
Glutathione Synthetase | ATP + gamma-L-Glutamyl-L-cysteine + Glycine => ADP + Reduced glutathione + H+ + phosphate | cytosol | 6.3.2.3 | BD96_RS07220 | -
Glutathione Peroxidase | 2 Reduced glutathione + Hydrogen peroxide => Oxidized glutathione + 2 H2O | cytosol | 1.11.1.9 | BD96_RS14325 | -
glutathione disulfide reductase | 2 Reduced glutathione + NADP+ <=> Oxidized glutathione + H+ + NADPH | cytosol | 1.8.1.7 | BD96_RS04130 | -
Gamma-glutamyltransferase | L-cysteinylglycine + L-glutamate => Reduced glutathione + H2O | cytosol | 2.3.2.2 | BD96_RS04375 | -

Genes: BD96_RS04375, BD96_RS20125, BD96_RS00740, BD96_RS16315, BD96_RS19650, BD96_RS16895, BD96_RS09545, BD96_RS08475, BD96_RS14325, BD96_RS04130, BD96_RS07220